Plant polysaccharide degradation in Salmonella enterica subsp enterica serovar Agona str 62 H 72
Subsystem of AGORA2 Salmonella enterica subsp enterica serovar Agona str 62 H 72, a genome-scale metabolic model of Salmonella enterica subsp enterica serovar Agona str 62 H 72, version 2.01. It holds 6 reactions and 4 genes.

reaction | equation | compartment | EC | gene rule | PMID
UDP-apiose:apigenin 7-O-beta-D-glucoside 2-O-beta-D-apiofuranosyltransferase | Apigenin 7-O-beta-D-glucoside + UDP-apiose ⇌ Apigenin 7-O-[beta-D-apiosyl-(1->2)-beta-D-glucoside] + H+ + UDP | cytosol | - | SA62_RS20775 | -
arabinotriose arabinosidase, periplasmatic | Arabinotriose + 2 H2O → 3 L-arabinose | periplasm | - | - | -
ATP:L-arabinose 1-phosphotransferase | L-arabinose + ATP ⇌ ADP + beta-L-Arabinose 1-phosphate | cytosol | - | WP_000143953.1 or SA62_RS23205 | -
a-galactosidase (melibiose) | H2O + Melibiose → D-Galactose + D-glucose | cytosol | 3.2.1.22 | SA62_RS13895 | -
a-galactosidase (stachyose) | H2O + Stachyose ⇌ D-Galactose + Raffinose | cytosol | 3.2.1.22 | SA62_RS13895 | -
Raffinose galactohydrolase | H2O + Raffinose → D-Galactose + Sucrose | cytosol | 3.2.1.22 | SA62_RS13895 | -

Genes: SA62_RS20775, WP_000143953.1, SA62_RS23205, SA62_RS13895